One subsystem of Vibrio_parahaemolyticus_RIMD_2210633_SEED_model (yw595/SEED), a genome-scale metabolic model of Vibrio parahaemolyticus RIMD 2210633: 11 reactions and 10 genes.

1. 1-Deoxy-D-xylulose-5-phosphate pyruvate-lyase (carboxylating), EC 2.2.1.7
   Pyruvate + H+ + Glyceraldehyde3-phosphate => CO2 + 1-deoxy-D-xylulose5-phosphate  (cytosol)
   Genes: peg.686

2. 1-Deoxy-D-xylulose-5-phosphate isomeroreductase, EC 1.1.1.267
   NADP + 2-C-methyl-D-erythritol4-phosphate <=> NADPH + H+ + 1-deoxy-D-xylulose5-phosphate  (cytosol)
   Genes: peg.2312

3. (R)-Mevalonate:NADP+ oxidoreductase (CoA acylating), EC 1.1.1.34
   2 NADPH + 2 H+ + HMG-CoA => 2 NADP + CoA + Mevalonic acid  (cytosol)
   Genes: peg.4048

4. isopentenyl-diphosphate:NAD(P)+ oxidoreductase, EC 1.17.1.2
   NADPH + H+ + 1-Hydroxy-2-methyl-2-butenyl 4-diphosphate => H2O + NADP + Isopentenyldiphosphate  (cytosol)
   Genes: peg.537

5. Isopentenyl-diphosphate delta3-delta2-isomerase, EC 5.3.3.2
   Isopentenyldiphosphate <=> DMAPP  (cytosol)
   Genes: (peg.3358) or (peg.3948)

6. di-trans,poly-cis-Decaprenyl-diphosphate:isopentenyl-diphosphate, EC 2.5.1.31
   7 Isopentenyldiphosphate + trans,trans,cis-Geranylgeranyl diphosphate => 7 PPi + Bactoprenyl diphosphate  (cytosol)
   Genes: peg.2314

7. Farnesyl diphosphate:Isopentenyl diphosphate farnesyl transferase, EC 2.5.1.-
   Isopentenyldiphosphate + Farnesyldiphosphate => PPi + trans,trans,cis-Geranylgeranyl diphosphate  (cytosol)
   Genes: peg.2314

8. dimethyallyl diphosphate:NADP+ oxidoreductase, EC 1.17.1.2
   NADPH + H+ + 1-Hydroxy-2-methyl-2-butenyl 4-diphosphate => H2O + NADP + DMAPP  (cytosol)
   Genes: peg.537

9. CTP: 2-C-Methyl-D-erythritol 4-phosphate cytidylyltransferase, EC 2.7.7.60
   CTP + 2-C-methyl-D-erythritol4-phosphate <=> PPi + 4--cytidine5-diphospho-2-C-methyl-D-erythritol  (cytosol)
   Genes: peg.2559

10. ATP: 4-(Cytidine 5'-diphospho)-2-C-methyl-D-erythritol, EC 2.7.1.148
   ATP + 4--cytidine5-diphospho-2-C-methyl-D-erythritol <=> ADP + 2-phospho-4--cytidine5-diphospho-2-C-methyl-D-erythritol  (cytosol)
   Genes: peg.740

11. 2-Phospho-4-(cytidine 5'-diphospho)-2-C-methyl-D-erythritol, EC 4.6.1.12
   2-phospho-4--cytidine5-diphospho-2-C-methyl-D-erythritol <=> CMP + 2-C-methyl-D-erythritol2-4-cyclodiphosphate  (cytosol)
   Genes: peg.2558

Subsystem: Mevalonate Branch of Isoprenoid Biosynthesis